548476.3 (emmamglass/ProbioticsAndWomensHealth): Ubiquinone and other terpenoid-quinone biosynthesis
Organism: Corynebacterium aurimucosum ATCC 700975
16 reactions and 17 genes.
The model file names no subsystems; reactions are grouped by the subsystem or pathway that their identifiers have in BiGG, VMH, KEGG or MetaCyc, so a group may be only a fragment of its pathway.
Gene identifiers with a prefix, such as car:cauri_0130, appear to be sequence matches in KEGG and can belong to other species.

1. Tyrosine Transaminase (rxn37937_c), EC 2.6.1.1, 2.6.1.5, 2.6.1.57
   L-Tyrosine + 2-Oxoglutarate <-> p-hydroxyphenylpyruvate + L-Glutamate  (cytosol)
   Genes: car:cauri_0130 or car:cauri_1624 or car:cauri_0650 or cku:UL82_00420

2. R08774 (rxn15783_c), EC 2.1.1.201
   2-Polyprenyl-6-methoxy-1,4-benzoquinone + S-Adenosyl-L-methionine <-> 2-Polyprenyl-3-methyl-6-methoxy-1,4-benzoquinone + S-Adenosyl-homocysteine + H+  (cytosol)
   Genes: sna:Snas_1272 or haln:B4589_010760 or car:cauri_0348

3. S-Adenosyl-L-Methione:Demethylmenaquinone Methyltransferase (rxn06831_c), EC 2.1.1.163
   2dmmq7 + S-Adenosyl-L-methionine <-> mql7 + S-Adenosyl-homocysteine + H+  (cytosol)
   Genes: sna:Snas_1272 or haln:B4589_010760 or car:cauri_0348

4. S-adenosyl-L-methione:demethylmenaquinol methyltransferase (rxn16584_c), EC 2.1.1.163
   Demethylmenaquinol + S-Adenosyl-L-methionine <-> Menaquinol + S-Adenosyl-homocysteine + H+  (cytosol)
   Genes: sna:Snas_1272 or haln:B4589_010760 or car:cauri_0348

5. Nadh:Menaquinone Oxidoreductase (rxn11156_c), EC 1.6.5.2
   NADH + H+ + mql7 <-> NAD + Menaquinol  (cytosol)
   Genes: pact:CA264_10595

6. rxn03397_c, EC 2.1.1.201
   2-Octaprenyl-6-methoxy-1,4-benzoquinone + S-Adenosyl-L-methionine -> 2-Octaprenyl-3-methyl-6-methoxy-1,4-benzoquinone + S-Adenosyl-homocysteine + H+  (cytosol)
   Genes: sna:Snas_1272 or haln:B4589_010760 or car:cauri_0348

7. RXN-2562 (rxn23800_c), EC 2.1.1.95
   delta-Tocopherol + S-Adenosyl-L-methionine -> beta-Tocopherol + S-Adenosyl-homocysteine + H+  (cytosol)
   Genes: rul:UC8_29360

8. S-adenosyl-L-methionine:gamma-tocopherol 5-O-methyltransferase (rxn27334_c), EC 2.1.1.95
   gamma-Tocopherol + S-Adenosyl-L-methionine -> Vitamin E + S-Adenosyl-homocysteine + H+  (cytosol)
   Genes: rul:UC8_29360

9. (1R,6R)-6-hydroxy-2-succinylcyclohexa-2,4-diene-1-carboxylate hydrolyase (2-succinylbenzoate-forming) (rxn20471_c), EC 4.2.1.113
   SHCHC -> H2O + Succinylbenzoate  (cytosol)
   Genes: car:cauri_0342

10. O-Succinylbenzoate:CoA ligase (AMP-forming) (rxn02831_c), EC 6.2.1.26
   Succinylbenzoate + ATP + CoA -> Succinylbenzoyl-CoA + PPi + AMP + H+  (cytosol)
   Genes: car:cauri_0336

11. Naphthoate Synthase (rxn32673_c), EC 4.1.3.36
   Succinylbenzoyl-CoA + H+ <-> H2O + 1,4-Dihydroxy-2-naphthoyl-CoA  (cytosol)
   Genes: car:cauri_0338

12. 1,4-dihydroxy-2-naphthoyl-CoA hydrolase (rxn25494_c), EC 3.1.2.28
   1,4-Dihydroxy-2-naphthoyl-CoA + H2O -> 1-4-Dihydroxy-2-naphthoate + CoA + H+  (cytosol)
   Genes: cfc:CFLV_06205 or mrm:A7982_03736

13. rxn04673 (rxn04673_c), EC 2.5.1.-
   1-4-Dihydroxy-2-naphthoate + Phytyl diphosphate -> Demethylphylloquinone + CO2 + PPi + 2 H+  (cytosol)
   Genes: car:cauri_0330

14. rxn04674 (rxn04674_c), EC 2.1.1.163
   Demethylphylloquinone + S-Adenosyl-L-methionine -> Vitamin K1 + S-Adenosyl-homocysteine + H+  (cytosol)
   Genes: sna:Snas_1272 or haln:B4589_010760 or car:cauri_0348

15. Menf (rxn19940_c), EC 5.4.4.2, 5.4.99.6
   Chorismate <-> Isochorismate  (cytosol)
   Genes: car:cauri_1140

16. Sephchc Synthase (rxn17648_c), EC 2.2.1.9
   Isochorismate + 2-Oxoglutarate + H+ -> 2-Succinyl-5-enolpyruvyl-6-hydroxy-3-cyclohexene-1-carboxylate + CO2  (cytosol)
   Genes: car:cauri_0345

Genes: car:cauri_0130, car:cauri_1624, car:cauri_0650, cku:UL82_00420, cfc:CFLV_06205, mrm:A7982_03736, sna:Snas_1272, haln:B4589_010760, car:cauri_0348, rul:UC8_29360, car:cauri_0338, car:cauri_0345, car:cauri_0336, pact:CA264_10595, car:cauri_0342, car:cauri_1140, car:cauri_0330